One subsystem of AGORA2 Bacillus cereus BAG1X1 3, a genome-scale metabolic model of Bacillus cereus BAG1X1 3, version 2.01: 79 reactions and 81 genes.

- 2,3-cyclic UMP(1-) + H2O → 3-UMP(2-) + H+ in the cytosol. 2,3-Cyclic UMP 3-nucleotidohydrolase (EC 3.1.4.16), encoded by ICG_RS15050 or WP_000748638.1 or WP_001172953.1 or ICG_RS07170.
- 2,3-Cyclic CMP + H2O → 3-cmp + H+ in the cytosol. 2,3-Cyclic CMP 3-nucleotidohydrolase (EC 3.1.4.16), encoded by ICG_RS07170 or WP_001172953.1 or WP_000748638.1 or ICG_RS15050.
- 2,3-Cyclic AMP + H2O → 3-AMP(2-) + H+ in the cytosol. 2,3-Cyclic AMP 3-nucleotidohydrolase (EC 3.1.4.16), encoded by ICG_RS07170 or WP_001172953.1 or ICG_RS15050 or WP_000748638.1.
- 2,3-Cyclic GMP + H2O → 3-GMP + H+ in the cytosol. 2,3-Cyclic GMP 3-nucleotidohydrolase (EC 3.1.4.16), encoded by WP_001172953.1 or ICG_RS07170 or ICG_RS15050 or WP_000748638.1.
- AMP + ATP ⇌ 2 ADP in the cytosol. Adenylate Kinase (EC 2.7.4.3), encoded by 1053172.3.5362_17.peg.
- AMP + GTP ⇌ ADP + GDP in the cytosol. Adentylate Kinase (GTP) (EC 2.7.4.10, 2.7.4.4), encoded by 1053172.3.5362_17.peg.
- ATP → 3,5-cyclic AMP(1-) + Diphosphate in the cytosol. Adenylate Cyclase (EC 4.6.1.1), encoded by ICG_RS21345 or ICG_RS21345.
- ADPribose + H2O → AMP + 2 H+ + alpha-D-Ribose 5-phosphate in the cytosol. ADPribose Diphosphatase (EC 3.6.1.13), encoded by ICG_RS07315 or WP_000067049.1 or WP_000216926.1.
- H2O + adenosine 3,5-bismonophosphate(4-) → AMP + phosphate in the cytosol. 3, 5-Bisphosphate Nucleotidase (EC 3.1.3.7, 3.1.3.97), no gene assigned.
- ATP + Cytidine → ADP + CMP + H+ in the cytosol. ATPcytidine 5-Phosphotransferase (EC 2.7.1.213, 2.7.1.48), encoded by ICG_RS05915 or (WP_000537077.1 or WP_000422424.1 or WP_001080575.1 or ICG_RS12740 or WP_000106066.1 or ICG_RS12980 or ICG_RS22270).
- Cytidine + GTP → CMP + GDP + H+ in the cytosol. cytidine kinase (GTP) (EC 2.7.1.213, 2.7.1.48), encoded by ICG_RS05915 or (ICG_RS12980 or ICG_RS22270 or WP_000537077.1 or WP_000422424.1 or WP_001080575.1 or ICG_RS12740 or WP_000106066.1).
- ATP + CMP ⇌ ADP + CDP in the cytosol. Cytidylate Kinase (CMP) (EC 2.7.4.14, 2.7.4.25), encoded by ICG_RS19765 or WP_000361260.1.
- AMP + CTP ⇌ ADP + CDP in the cytosol. adenylate kinase (CTP), encoded by 1053172.3.5362_17.peg.
- ATP + CDP ⇌ ADP + CTP in the cytosol. Nucleoside-Diphosphate Kinase (ATP:CDP) (EC 2.7.4.6), encoded by ICG_RS19675 or WP_000415879.1.
- CTP + Reduced thioredoxin → dCTP + H2O + Oxidized thioredoxin in the cytosol. ribonucleoside-triphosphate reductase (CTP) (EC 1.17.4.2), encoded by ICG_RS10320 or WP_000917713.1.
- AMP + dCTP ⇌ ADP + dCDP in the cytosol. adenylate kinase (dCTP), encoded by 1053172.3.5362_17.peg.
- ATP + dCMP ⇌ ADP + dCDP in the cytosol. Cytidylate Kinase (dCMP) (EC 2.7.4.13, 2.7.4.14, 2.7.4.25), encoded by ICG_RS19765 or WP_000361260.1.
- ATP + dCDP ⇌ ADP + dCTP in the cytosol. Nucleoside-Diphosphate Kinase (ATP:dCDP) (EC 2.7.4.6), encoded by ICG_RS19675 or WP_000415879.1.
- CDP + Reduced thioredoxin → dCDP + H2O + Oxidized thioredoxin in the cytosol. Ribonucleoside-Diphosphate Reductase (CDP) (EC 1.17.4.1), encoded by ICG_RS20500 and unknown gene and ICG_RS20515.
- ATP + Deoxyuridine → ADP + dUMP + H+ in the cytosol. Deoxyuridine Kinase (ATP:Deoxyuridine) (EC 2.7.1.145, 2.7.1.21), encoded by (ICG_RS01150 or WP_000281088.1) or WP_000380515.1.
- dUMP + 5,10-Methylenetetrahydrofolate → 7,8-Dihydrofolate + dTMP in the cytosol. Thymidylate Synthase (EC 2.1.1.45), encoded by 1053172.3.3409_20.peg.
- ATP + dTMP → ADP + dTDP in the cytosol. DTMP Kinase (EC 2.7.4.12, 2.7.4.13, 2.7.4.9), encoded by ICG_RS00255 or WP_000677223.1.
- AMP + dTTP ⇌ ADP + dTDP in the cytosol. adenylate kinase (dTTP), encoded by 1053172.3.5362_17.peg.
- ATP + dTDP ⇌ ADP + dTTP in the cytosol. Nucleoside-Diphosphate Kinase (ATP:dTDP) (EC 2.7.4.6), encoded by ICG_RS19675 or WP_000415879.1.
- ATP + dUMP ⇌ ADP + dUDP in the cytosol. ATP:dUMP Phosphotransferase (EC 3.2.1.18), encoded by (ICG_RS08460 or WP_033656620.1) or WP_000677223.1.
- AMP + dUTP ⇌ ADP + dUDP in the cytosol. adenylate kinase (dUTP), encoded by 1053172.3.5362_17.peg.
- ATP + dUDP ⇌ ADP + dUTP in the cytosol. Nucleoside-Diphosphate Kinase (ATP:dUDP) (EC 2.7.4.6), encoded by ICG_RS19675 or WP_000415879.1.
- Deoxyuridine + phosphate ⇌ 2-Deoxy-D-ribose 1-phosphate + uracil in the cytosol. Deoxyuridine Phosphorylase (EC 2.4.2.1, 2.4.2.2, 2.4.2.3, 2.4.2.4), encoded by (ICG_RS03135 or ICG_RS07355 or ICG_RS19930) or (WP_001243088.1 or ICG_RS07360 or WP_001983022.1 or ICG_RS18180) or (WP_001078439.1 or WP_000110707.1).
- H2O + Inosine → Hypoxanthine + D-ribose in the cytosol. Inosine hydrolase (EC 3.2.2.8), encoded by (ICG_RS14750 or WP_001233428.1 or WP_000039657.1 or ICG_RS15995 or ICG_RS29070 or ICG_RS02325 or ICG_RS10495 or ICG_RS13655) or WP_001114501.1.
- H2O + Hypoxanthine + O2 → Hydrogen peroxide + Xanthine in the cytosol. Hypoxanthine:Oxygen Oxidoreductase (EC 1.17.3.2), encoded by WP_000917713.1.
- phosphate + xanthosine ⇌ alpha-D-Ribose 1-phosphate + Xanthine in the cytosol. Purine-Nucleoside Phosphorylase (Xanthosine) (EC 2.4.2.-, 2.4.2.1), encoded by (ICG_RS03135 or ICG_RS07355 or ICG_RS19930) or (WP_000110707.1 or WP_001078439.1).
- Adenosine + phosphate ⇌ Adenine + alpha-D-Ribose 1-phosphate in the cytosol. Purine-Nucleoside Phosphorylase (Adenosine) (EC 2.4.2.1), encoded by (ICG_RS19930 or ICG_RS07355 or ICG_RS03135) or (WP_001078439.1 or WP_000110707.1).
- Adenine + H2O + H+ → Hypoxanthine + Ammonium in the cytosol. adenine deaminase (EC 3.5.4.2), encoded by WP_000531416.1 or ICG_RS12915.
- ATP + GDP ⇌ ADP + GTP in the cytosol. Nucleoside-Diphosphate Kinase (ATP:GDP) (EC 2.7.4.6), encoded by ICG_RS19675 or WP_000415879.1.
- ATP + dIDP ⇌ ADP + dITP(4-) in the cytosol. Nucleoside-Diphosphate Kinase (ATP:DIDP) (EC 2.7.4.6), encoded by WP_000415879.1.
- ATP + UDP ⇌ ADP + UTP in the cytosol. Nucleoside-Diphosphate Kinase (ATP:UDP) (EC 2.7.4.6), encoded by 1053172.3.4031_16.peg.
- ATP + Ammonium + UTP → ADP + CTP + 2 H+ + phosphate in the cytosol. CTP Synthase (NH3) (EC 6.3.4.2), encoded by (WP_000853603.1 or ICG_RS01110) or (WP_000412335.1 or ICG_RS04705).
- Cytidine + UTP → CMP + H+ + UDP in the cytosol. UTPcytidine 5-phosphotransferase (EC 2.7.1.48), encoded by ICG_RS05915 or (WP_000537077.1 or WP_000422424.1 or WP_001080575.1 or ICG_RS12740 or WP_000106066.1 or ICG_RS12980 or ICG_RS22270).
- Reduced thioredoxin + UTP → dUTP + H2O + Oxidized thioredoxin in the cytosol. ribonucleoside-triphosphate reductase (UTP) (EC 1.17.4.2), encoded by ICG_RS10320 or WP_000917713.1.
- AMP + UTP ⇌ ADP + UDP in the cytosol. Uridine triphosphate:AMP phosphotransferase (EC 2.7.4.10), encoded by 1053172.3.5362_17.peg.
- ATP + Nucleoside phosphate ⇌ ADP + Nucleoside diphosphate in the cytosol. ATP:nucleoside-phosphate phosphotransferase, encoded by ICG_RS08460 or WP_033656620.1.
- H2O + Nucleoside triphosphate ⇌ H+ + Nucleoside diphosphate + phosphate in the cytosol. NTP phosphohydrolase, encoded by WP_000815922.1.
- AMP + H2O → Adenosine + phosphate in the cytosol. 5-Nucleotidase (AMP) (EC 3.1.3.5), encoded by ICG_RS07285 or ICG_RS22275 or ICG_RS12475.
- Adenosine + ATP → ADP + AMP + H+ in the cytosol. Adenosine Kinase (EC 2.7.1.20, 2.7.1.74), encoded by WP_000363041.1 or WP_000219281.1 or ICG_RS04945.
- H2O + Guanosine 3,5-bis(diphosphate) → GDP + Diphosphate in the cytosol. guanosine-3,5-bis(diphosphate) 3-diphosphatase (EC 3.1.7.2), encoded by ICG_RS26905.
- ADP + Reduced thioredoxin → dADP + H2O + Oxidized thioredoxin in the cytosol. Ribonucleoside-Diphosphate Reductase (ADP) (EC 1.17.4.1), encoded by ICG_RS20515 and unknown gene and ICG_RS20500.
- AMP + dATP ⇌ ADP + dADP in the cytosol. adenylate kinase (dATP), encoded by 1053172.3.5362_17.peg.
- dATP + GMP ⇌ dADP + GDP in the cytosol. guanylate kinase (GMPdATP) (EC 2.7.4.8), encoded by WP_033656620.1 or ICG_RS08460.
- ATP + dADP ⇌ ADP + dATP in the cytosol. Nucleoside-Diphosphate Kinase (ATP:dADP) (EC 2.7.4.6), encoded by ICG_RS19675 or WP_000415879.1.
- ATP + dAMP(2-) ⇌ ADP + dADP in the cytosol. ATP:AMP Phosphotransferase Ec:2.7.4.11, encoded by ICG_RS26355 or WP_001048996.1.
- GDP + Reduced thioredoxin → dGDP + H2O + Oxidized thioredoxin in the cytosol. Ribonucleoside-Diphosphate Reductase (GDP) (EC 1.17.4.1), encoded by unknown gene and ICG_RS20515 and ICG_RS20500.
- AMP + dGTP ⇌ ADP + dGDP in the cytosol. adenylate kinase (dGTP), encoded by 1053172.3.5362_17.peg.
- ATP + dGMP ⇌ ADP + dGDP in the cytosol. Deoxyguanylate Kinase (dGMP:ATP) (EC 2.7.4.12, 2.7.4.13, 2.7.4.8), encoded by (WP_033656620.1 or ICG_RS08460) or (ICG_RS08460 or WP_033656620.1).
- ATP + dGDP ⇌ ADP + dGTP in the cytosol. Nucleoside-Diphosphate Kinase (ATP:dGDP) (EC 2.7.4.6), encoded by ICG_RS19675 or WP_000415879.1.
- dGTP + H2O → Deoxyguanosine + triphosphate(5-) in the cytosol. Nucleoside triphosphate tripolyhydrolase (EC 3.1.5.1), encoded by ICG_RS13895.
- ATP + Deoxyguanosine → ADP + dGMP + H+ in the cytosol. ATP:Deoxyguanosine 5-Phosphotransferase (EC 2.7.1.113), encoded by ((ICG_RS00315 or WP_000148211.1 or ICG_RS00310) and (ICG_RS00315 or ICG_RS00310)) or (ICG_RS00315 or ICG_RS00310 or WP_000148211.1).
- dGMP + H2O → Deoxyguanosine + phosphate in the cytosol. 5-Nucleotidase (dGMP) (EC 3.1.3.5, 3.1.3.89), encoded by ICG_RS12475 or ICG_RS07285 or ICG_RS22275.
- AMP + triphosphate(5-) ⇌ ADP + Diphosphate in the cytosol. adenylate kinase (Inorganic triphosphate) (EC 2.7.4.3), encoded by ICG_RS26355 or WP_001048996.1.
- Reduced thioredoxin + UDP → dUDP + H2O + Oxidized thioredoxin in the cytosol. Ribonucleoside-Diphosphate Reductase (UDP) (EC 1.17.4.1), encoded by unknown gene and ICG_RS20515 and ICG_RS20500.
- ATP + Reduced thioredoxin → dATP + H2O + Oxidized thioredoxin in the cytosol. ribonucleoside-triphosphate reductase (ATP) (EC 1.17.4.2), encoded by ICG_RS10320 or WP_000917713.1.
- GTP + Reduced thioredoxin → dGTP + H2O + Oxidized thioredoxin in the cytosol. ribonucleoside-triphosphate reductase (GTP) (EC 1.17.4.2), encoded by ICG_RS10320 or WP_000917713.1.
- ATP + H+ + sulfate → 5-adenylyl sulfate(2-) + Diphosphate in the cytosol. Sulfate Adenylyltransferase (EC 2.7.7.4), encoded by 1053172.3.4829_11.peg or 1053172.3.4831_4.peg.
- 5-adenylyl sulfate(2-) + ATP → ADP + H+ + Phosphoadenosine phosphosulfate in the cytosol. Adenylyl-Sulfate Kinase (EC 2.7.1.25), encoded by 1053172.3.4125.peg.
- ATP + Thymidine → ADP + dTMP + H+ in the cytosol. Thymidine Kinase (ATP:Thymidine) (EC 2.7.1.145, 2.7.1.21), encoded by (ICG_RS01150 or WP_000281088.1) or WP_000380515.1.
- ATP + UMP ⇌ ADP + UDP in the cytosol. UMP Kinase (EC 2.7.4.14, 2.7.4.22, 2.7.4.4), encoded by (WP_001048996.1 or ICG_RS26355) or (WP_033656620.1 or ICG_RS08460).
- L-aspartate + GTP + IMP → N6-(1,2-Dicarboxyethyl)-AMP + GDP + 2 H+ + phosphate in the cytosol. Adenylosuccinate Synthase (EC 6.3.4.4), encoded by 1053172.3.96.peg.
- Cytidine + ITP(3-) → CMP + H+ + IDP(3-) in the cytosol. ITPcytidine 5-phosphotransferase (EC 2.7.4.14), encoded by WP_000361260.1 or ICG_RS19765.
- ATP + IDP(3-) ⇌ ADP + ITP(3-) in the cytosol. Nucleoside-Diphosphate Kinase (ATP:IDP) (EC 2.7.4.6), encoded by ICG_RS19675 or WP_000415879.1.
- ATP + 2-deoxyadenosine → ADP + dAMP(2-) + H+ in the cytosol. Deoxyadenosine Kinase (EC 2.7.1.145, 2.7.1.74, 2.7.1.76), encoded by (ICG_RS00315 or WP_000148211.1 or ICG_RS00310) and (ICG_RS00310 or ICG_RS00315).
- dAMP(2-) + H2O → 2-deoxyadenosine + phosphate in the cytosol. 5-Nucleotidase (dAMP) (EC 3.1.3.5, 3.1.3.89), encoded by ICG_RS12475 or ICG_RS07285 or ICG_RS22275.
- ATP + GMP ⇌ ADP + GDP in the cytosol. Guanylate Kinase (GMP:ATP) (EC 2.7.4.8), encoded by (WP_033656620.1 or ICG_RS08460) or (WP_033656620.1 or ICG_RS08460).
- GMP + 2 H+ + NADPH → IMP + NADP+ + Ammonium in the cytosol. GMP Reductase (EC 1.7.1.7), encoded by 1053172.3.108.peg.
- H2O + IMP + NAD+ → H+ + NADH + Xanthosine 5-phosphate in the cytosol. IMP Dehydrogenase (EC 1.1.1.205), encoded by 1053172.3.5243_19.peg.
- ATP + L-glutamine + H2O + Xanthosine 5-phosphate → AMP + L-glutamate + GMP + 2 H+ + Diphosphate in the cytosol. GMP Synthase (EC 6.3.5.2), encoded by 1053172.3.67_17.peg.
- GMP + H2O → Guanosine + phosphate in the cytosol. 5-Nucleotidase (GMP) (EC 3.1.3.5), encoded by ICG_RS07285 or ICG_RS22275 or ICG_RS12475.
- Guanosine + H2O → Guanine + D-ribose in the cytosol. Guanosine ribohydrolase (EC 3.2.2.1), encoded by ICG_RS15995 or WP_000039657.1 or ICG_RS13655 or ICG_RS10495 or ICG_RS02325 or ICG_RS29070 or WP_001233428.1 or ICG_RS14750.
- Guanosine + H2O + H+ ⇌ Ammonium + xanthosine in the cytosol. Guanosine Aminohydrolase (EC 3.5.4.15), encoded by WP_000803984.1 or ICG_RS20180.
- H2O + xanthosine → D-ribose + Xanthine in the cytosol. Xanthosine hydrolase (EC 3.2.2.8), encoded by ICG_RS02325 or ICG_RS13655 or ICG_RS10495 or ICG_RS29070 or ICG_RS15995 or WP_000039657.1 or WP_001233428.1 or ICG_RS14750.
- H2O + Xanthosine 5-phosphate → phosphate + xanthosine in the cytosol. 5-Nucleotidase (XMP) (EC 3.1.3.5), encoded by ICG_RS12475 or ICG_RS07285 or ICG_RS22275.

Subsystem: Nucleotide interconversion